One subsystem of 469618.10 (emmamglass/PATHGENN), a genome-scale metabolic model of Fusobacterium varium ATCC 27725: 39 reactions and 50 genes.
The model file names no subsystems; reactions are grouped by the subsystem or pathway that their identifiers have in BiGG, VMH, KEGG or MetaCyc, so a group may be only a fragment of its pathway.
Identifiers like ful:C4N20_15045 are KEGG genes, often of other species, which seem to stand in for this genome's matching genes.

- Precorrin 3B + S-Adenosyl-L-methionine <=> Precorrin 4 + S-Adenosyl-homocysteine + 2 H+ in the cytosol. S-Adenosyl-L-methionine:precorrin-3B C17-methyltransferase (EC 2.1.1.131), encoded by ful:C4N20_15045.
- Cobalt-precorrin 3 + S-Adenosyl-L-methionine <=> Cobalt-precorrin 4 + S-Adenosyl-homocysteine + H+ in the cytosol. precorrin-3B C17-methyltransferase (EC 2.1.1.131), encoded by ful:C4N20_15045.
- Cobalt-precorrin 5B + S-Adenosyl-L-methionine <=> Cobalt-precorrin 6 + S-Adenosyl-homocysteine + H+ in the cytosol. S-Adenosyl-L-Methionine:Cobalt-Precorrin-5B (C1)-Methyltransferase (EC 2.1.1.195), encoded by shi:Shel_21220 or fva:FV113G1_14500 or fpr:FP2_02770 or fpa:FPR_29210 or pth:PTH_0951 or fpra:CG447_11805.
- 2 S-Adenosyl-L-methionine + UroporphyrinogenIII <=> 2 S-Adenosyl-homocysteine + H+ + Precorrin 2 in the cytosol. Uroporphyrinogen Methyltransferase (EC 2.1.1.107), encoded by ful:C4N20_05705.
- S-Adenosyl-L-methionine + Precorrin 4 <=> Precorrin 5 + S-Adenosyl-homocysteine + H+ in the cytosol. S-adenosyl-L-methionine:precorrin-4 C11 methyltransferase (EC 2.1.1.133), encoded by mif:Metin_1179 or fva:FV113G1_14540.
- S-Adenosyl-L-methionine + Cobalt-precorrin 4 <=> Cobalt-precorrin 5 + S-Adenosyl-homocysteine in the cytosol. Precorrin-4 C11-Methyltransferase (EC 2.1.1.133), encoded by mif:Metin_1179 or fva:FV113G1_14540.
- S-Adenosyl-L-methionine + Precorrin 2 <=> Precorrin 3A + S-Adenosyl-homocysteine + H+ in the cytosol. S-Adenosyl-L-methionine:precorrin-4 C20-methyltransferase (EC 2.1.1.130), encoded by ful:C4N20_15060.
- S-Adenosyl-L-methionine + Cobalt-precorrin 2 <=> Cobalt-factor III + S-Adenosyl-homocysteine + H+ in the cytosol. S-adenosyl-L-methionine:cobalt-factor-II C20-methyltransferase (EC 2.1.1.151), encoded by ful:C4N20_15060.
- H2O + Cobalt-precorrin 5 <=> H+ + Acetaldehyde + Cobalt-precorrin 5B in the cytosol. Cobalt-Precorrin5A Hydrolase (EC 3.7.1.12), encoded by fva:FV113G1_14550.
- Precorrin 2 + NAD <=> NADH + 2 H+ + Sirohydrochlorin in the cytosol. S-Adenosyl-L-methionine:uroporphyrin-III C-methyltransferase (EC 1.3.1.76), encoded by fva:FV113G1_01260.
- Co2+ + Sirohydrochlorin <=> Cobalt-precorrin 2 + 2 H+ in the cytosol. Anaerobic Cobalt Chelatase (EC 4.99.1.3), encoded by kal:KALB_1452 or fva:FV113G1_21380 or vbc:C5Q97_14600.
- Fe2+ + Sirohydrochlorin <=> Siroheme + 2 H+ in the cytosol. Sirohydrochlorin Ferrochelatase (EC 4.99.1.4), encoded by fva:FV113G1_01260.
- NADPH + 2 H+ + Cobalt-precorrin 6 <=> Cobalt-precorrin 6B + NADP in the cytosol. precorrin-6A reductase (EC 1.3.1.54), encoded by ful:C4N20_15040.
- Mg + Protoporphyrin + H2O + ATP <=> Mg-protoporphyrin IX + ADP + Phosphate + 3 H+ in the cytosol. Magnesium-protoporphyrin IX chelatase (EC 6.6.1.1), encoded by fva:FV113G1_31810 or ppd:Ppro_2084 or mka:MK0192 or fva:FV113G1_31820.
- CoproporphyrinogenIII + 2 S-Adenosyl-L-methionine <=> ProtoporphyrinogenIX + 2 5'-Deoxyadenosine + 2 CO2 + 2 L-Methionine in the cytosol. Coproporphyrinogen-Iii:S-Adenosyl-L-Methionine Oxidoreductase(Decarboxylating) (EC 1.3.98.3, 1.3.99.22), encoded by bhk:B4U37_15375 or mpz:Marpi_1579 or ctc:CTC_02538 or fmo:C4N19_07985 or leq:BCB68_02415 or ful:C4N20_08985 or pbq:C3V37_07745.
- L-Glutamate1-semialdehyde <=> 5-Aminolevulinate in the cytosol. (S)-4-Amino-5-oxopentanoate 4,5-aminomutase (EC 5.4.3.8), encoded by fva:FV113G1_01270 or dsx:GD604_01420.
- 2 5-Aminolevulinate => Porphobilinogen + 2 H2O + H+ in the cytosol. 5-Aminolevulinate hydro-lyase(adding 5-aminolevulinate and (EC 4.2.1.24), encoded by fva:FV113G1_01280.
- H2O + 4 Porphobilinogen => 4 NH3 + Hydroxymethylbilane in the cytosol. (4-[2-carboxyethyl]-3-[carboxymethyl]pyrrol-2-yl)methyltransferase (hydrolysing) (EC 2.5.1.61, 4.3.1.8), encoded by fva:FV113G1_01300.
- Hydroxymethylbilane <=> UroporphyrinogenIII + H2O in the cytosol. Hydroxymethylbilane hydro-lyase(cyclizing) (EC 4.2.1.75), encoded by ful:C4N20_05705.
- Cobalt-precorrin 8 <=> Cobyrinate + H+ in the cytosol. precorrin-8X methylmutase (EC 5.4.1.2, 5.4.99.60), encoded by ful:C4N20_15080.
- 2 H2O + 2 ATP + 2 L-Glutamine + Cobyrinate <=> Cob(II)yrinate diamide + 2 ADP + 2 Phosphate + 2 L-Glutamate + 2 H+ in the cytosol. Cobyrinate:L-Glutamine Amido-Ligase (Adp-Forming) (EC 6.3.5.11), encoded by fva:FV113G1_14480.
- Adenosyl cobyrinate diamide + 4 H2O + 4 ATP + 4 L-Glutamine <=> Adenosylcobyric acid + 4 ADP + 4 Phosphate + 4 L-Glutamate + 4 H+ in the cytosol. adenosylcobyric acid synthase (glutamine-hydrolysing) (EC 6.3.5.10), encoded by fva:FV113G1_23980 or fva:FV113G1_14450.
- 2 H2O + 2 ATP + 2 L-Glutamine + Hydrogenobyrinate <=> Hydrogenobyrinate diamide + 2 ADP + 2 Phosphate + 2 L-Glutamate + 2 H+ in the cytosol. rxn06887 (EC 6.3.5.9), encoded by fva:FV113G1_14480.
- H2O + ATP + Co2+ + Hydrogenobyrinate diamide <=> ADP + Phosphate + 5 H+ + Cob(II)yrinate diamide in the cytosol. Hydrogenobyrinic-Acid-A,C-Diamide:Cobalt Cobalt-Ligase (Adp-Forming) (EC 6.6.1.2), encoded by fva:FV113G1_31840 or fva:FV113G1_31930.
- 1-Aminopropan-2-ol + Adenosylcobyric acid <=> H2O + Adenosyl cobinamide in the cytosol. adenosylcobinamide amidohydrolase (EC 3.5.1.90), encoded by fva:FV113G1_31850.
- Adenosyl cobinamide + GTP <=> Adenosyl cobinamide phosphate + GDP + H+ in the cytosol. rxn04413 (EC 2.7.1.156), encoded by fva:FV113G1_09740.
- GTP + Adenosyl cobinamide phosphate <=> Adenosylcobinamide-GDP + PPi in the cytosol. Adenosyl cobinamide phosphate guanyltransferase (EC 2.7.7.62), encoded by fva:FV113G1_09740.
- alpha-Ribazole + Adenosylcobinamide-GDP <=> H+ + GMP + Calomide in the cytosol. Cobs (EC 2.7.8.26), encoded by fva:FV113G1_09750.
- Cbl + ATP <=> Calomide + Triphosphate in the cytosol. Atp:Cob(I)Alamin Co-Beta-Adenosyltransferase (EC 2.5.1.17), encoded by fva:FV113G1_32200 or tto:Thethe_02117 or ful:C4N20_11695.
- Cobinamide + ATP <=> Triphosphate + Adenosyl cobinamide in the cytosol. ATP:cobinamide Cobeta-adenosyltransferase (EC 2.5.1.17), encoded by tto:Thethe_02117 or ful:C4N20_11695.
- Cob(I)yrinate diamide + ATP <=> Adenosyl cobyrinate diamide + Triphosphate in the cytosol. ATP:cob(I)yrinic acid-a,c-diamide Cobeta-adenosyltransferase (EC 2.5.1.17), encoded by tto:Thethe_02117 or ful:C4N20_11695.
- Adenosyl cobinamide + ATP <=> Adenosyl cobinamide phosphate + ADP + H+ in the cytosol. Adenosyl cobinamide kinase (EC 2.7.1.156), encoded by fva:FV113G1_09740.
- (R)-1-Aminopropan-2-yl phosphate + ATP + Adenosylcobyric acid <=> ADP + Phosphate + H+ + Adenosyl cobinamide phosphate in the cytosol. Adenosylcobinamide-Phosphate Synthase (EC 6.3.1.10), encoded by ful:C4N20_15095 or thv:ADU37_CDS17790.
- ATP + 1-Aminopropan-2-ol + Adenosylcobyric acid <=> ADP + Phosphate + H+ + Adenosyl cobinamide in the cytosol. adenosylcobyric acid:(R)-1-aminopropan-2-ol ligase (ADP-forming) (EC 6.3.1.10), encoded by ful:C4N20_15095 or thv:ADU37_CDS17790.
- Precorrin 8 + 3 H+ <=> Hydrogenobyrinate in the cytosol. Precorrin 8X 11,12-methylmutase (EC 5.4.1.2, 5.4.99.61), encoded by ful:C4N20_15080.
- Precorrin 6B + NADP <=> Precorrin 6A + NADPH + H+ in the cytosol. precorrin-6Y:NADP+ oxidoreductase (EC 1.3.1.54), encoded by ful:C4N20_15040.
- L-Threonine phosphate + H+ => CO2 + (R)-1-Aminopropan-2-yl phosphate in the cytosol. L-threonine-O-3-phosphate carboxy-lyase (EC 4.1.1.81), encoded by fva:FV113G1_14470.
- Dimethylbenzimidazole + Nicotinate ribonucleotide <=> H+ + Niacin + alpha-Ribazole 5'-phosphate in the cytosol. CobT (EC 2.4.2.21), encoded by ful:C4N20_11000.
- alpha-Ribazole 5'-phosphate + H2O => alpha-Ribazole + Phosphate in the cytosol. alpha-ribazole 5-phosphate phosphatase (EC 3.1.3.73), encoded by fva:FV113G1_09760 or lot:AXF11_05670.

Genes: ful:C4N20_15045, kal:KALB_1452, fva:FV113G1_21380, vbc:C5Q97_14600, shi:Shel_21220, fva:FV113G1_14500, fpr:FP2_02770, fpa:FPR_29210, pth:PTH_0951, fpra:CG447_11805, fva:FV113G1_01260, fva:FV113G1_31810, ppd:Ppro_2084, mka:MK0192, fva:FV113G1_31820, bhk:B4U37_15375, mpz:Marpi_1579, ctc:CTC_02538, fmo:C4N19_07985, leq:BCB68_02415, ful:C4N20_08985, pbq:C3V37_07745, fva:FV113G1_09760, lot:AXF11_05670, fva:FV113G1_01270, dsx:GD604_01420, ful:C4N20_15080, fva:FV113G1_32200, tto:Thethe_02117, ful:C4N20_11695, fva:FV113G1_23980, fva:FV113G1_14450, fva:FV113G1_14480, ful:C4N20_05705, fva:FV113G1_09740, fva:FV113G1_01280, fva:FV113G1_31850, fva:FV113G1_31840, fva:FV113G1_31930, ful:C4N20_15095, thv:ADU37_CDS17790, fva:FV113G1_01300, mif:Metin_1179, fva:FV113G1_14540, ful:C4N20_15040, fva:FV113G1_09750, fva:FV113G1_14470, fva:FV113G1_14550, ful:C4N20_11000, ful:C4N20_15060

Subsystem: Porphyrin and chlorophyll metabolism